# Mannose type O-glycan biosynthesis - Streptomyces sp. SirexAA-E
KEGG pathway ssx00515
Organism: Streptomyces sp. SirexAA-E (Prokaryotes > Bacteria > Actinomycetota > Streptomyces)
Derived from the reference map by orthology, which does not show that the pathway is active here.
Only part of this genome's gene assignments is listed here.
Class: Metabolism > Glycan biosynthesis and metabolism

[Reactions]
- Dolichyl phosphate D-mannose + [Protein]-L-serine => (Man)1 (Ser/Thr)1. Dolichyl phosphate D-mannose + [Protein]-L-serine <=> Dolichyl phosphate + G13027 (R07620, EC 2.4.1.109). Catalysed by dolichyl-phosphate-mannose-protein mannosyltransferase: SACTE_2617.
